One subsystem of AGORA2 Clostridium clostridioforme 2 1 49FAA, a genome-scale metabolic model of Clostridium clostridioforme 2 1 49FAA, version 2.01: 3 reactions and 4 genes.

- 4-hydroxybenzoate + H+ <-> CO2 + Phenol in the cytosol. 4 hydroxybenzoate carboxy lyase phenol forming, encoded by HMPREF9467_RS10825 or WP_002593290.1. MetaNetX MNXR7063.
- Dihydrophloroglucinol + H2O <-> 3-Hydroxy-5-oxohexanoate + H+ in the cytosol. Dihydrophloroglucinol hydrolase, encoded by HMPREF9467_RS04895.
- Benzaldehyde cyanohydrin <-> Benzaldehyde + hydrogen cyanide in the cytosol. Mandelonitrile benzaldehyde-lyase, encoded by WP_002588282.1.

Genes: HMPREF9467_RS10825, WP_002593290.1, HMPREF9467_RS04895, WP_002588282.1

Subsystem: Aminobenzoate degradation